Path2Models BMID000000141602: Xylene degradation
Organism: Chloroflexus aggregans (strain MD-66 / DSM 9485)
9 reactions and 15 genes.
The model assigns no subsystems; reactions are grouped by the KEGG pathway of their KEGG reaction, so a group may be only a fragment of its pathway. Arrows are two-way because the pipeline did not curate directions.

1. 3-Methylcatechol:oxygen 2,3-oxidoreductase(decyclizing) (MNXR54912_i), EC 1.13.11.-, 1.13.11.2
   H(+) + 2-Hydroxy-6-keto-2,4-heptadienoate <=> 3-methylcatechol + dioxygen  (intracellular)
   Genes: Cagg_2031 or MetaCyc_GHS8_2059_MONOMER
   KEGG R04089

2. R05247 (MNXR15981_i), EC 1.13.11.-, 1.14.12.-
   H(+) + NADH(2-) + dioxygen + p-cumate <=> cis-5,6-dihydroxy-4-isopropylcyclohexa-1,3-dienecarboxylate + NAD(+)  (intracellular)
   Genes: Cagg_0955 or Cagg_2821
   KEGG R05247

3. acetaldehyde:NAD+ oxidoreductase (CoA-acetylating) (MNXR353_i), EC 1.2.1.10
   H(+) + NADH(2-) + acetyl-CoA(4-) <=> CoA + acetaldehyde + NAD(+)  (intracellular)
   Genes: Cagg_2033 or MetaCyc_GHS8_1028_MONOMER or MetaCyc_GHS8_1724_MONOMER or MetaCyc_GHS8_2061_MONOMER or MetaCyc_GHS8_2066_MONOMER or MetaCyc_GHS8_3458_MONOMER
   KEGG R00228

4. 4-hydroxy-2-oxopentanoate pyruvate-lyase (acetaldehyde-forming) (MNXR2997_i), EC 4.1.3.39
   pyruvate + acetaldehyde <=> 4-hydroxy-2-oxopentanoate  (intracellular)
   Genes: Cagg_2034 or MetaCyc_GHS8_2062_MONOMER
   KEGG R00750

5. 2-hydroxy-5-methyl-cis,cis-muconic semialdehyde:NAD+ 6-oxidoreductase (MNXR55633_i), EC 1.2.1.32
   H2O + 2-Hydroxy-5-methyl-cis,cis-muconic semialdehyde + NAD(+) <=> H(+) + H(+) + NADH(2-) + 2-Hydroxy-5-methyl-cis,cis-muconate  (intracellular)
   Genes: Cagg_2038
   KEGG R05353

6. 2-Hydroxy-5-methyl-cis,cis-muconate 2-Oxo-5-methyl-cis-muconate isomerase (MNXR30526_i), EC 5.3.2.-
   2-Hydroxy-5-methyl-cis,cis-muconate <=> 5-methyl-2-oxo-3-hexene-1,6-dioate  (intracellular)
   Genes: Cagg_2036
   KEGG R05389

7. 4-Methylcatechol:oxygen 2,3-oxidoreductase(decyclizing) (MNXR54920_i), EC 1.13.11.2
   H(+) + 2-Hydroxy-5-methyl-cis,cis-muconic semialdehyde <=> dioxygen + 4-methylcatechol  (intracellular)
   Genes: Cagg_2031 or MetaCyc_GHS8_2059_MONOMER
   KEGG R05295

8. R05298 (MNXR2998_i), EC 4.1.3.-, 4.1.3.39
   pyruvate + propanal <=> 4-hydroxy-2-oxohexanoate  (intracellular)
   Genes: Cagg_2034 or MetaCyc_GHS8_2062_MONOMER
   KEGG R05298

9. R05297 (MNXR55808_i), EC 4.2.1.132, 4.2.1.80
   2-Hydroxy-cis-hex-2,4-dienoate + H2O <=> 4-hydroxy-2-oxohexanoate  (intracellular)
   Genes: MetaCyc_GHS8_2067_MONOMER
   KEGG R05297, R05864

Genes: Cagg_2034, MetaCyc_GHS8_2062_MONOMER, Cagg_2033, MetaCyc_GHS8_1028_MONOMER, MetaCyc_GHS8_1724_MONOMER, MetaCyc_GHS8_2061_MONOMER, MetaCyc_GHS8_2066_MONOMER, MetaCyc_GHS8_3458_MONOMER, Cagg_0955, Cagg_2821, Cagg_2031, MetaCyc_GHS8_2059_MONOMER, Cagg_2038, Cagg_2036, MetaCyc_GHS8_2067_MONOMER